Path2Models BMID000000141614: Starch and sucrose metabolism
Organism: Acetobacter pasteurianus IFO 3283-22
13 reactions and 15 genes.
The model assigns no subsystems; reactions are grouped by the KEGG pathway of their KEGG reaction, so a group may be only a fragment of its pathway. Arrows are two-way because the pipeline did not curate directions.

- beta-D-fructofuranose 6-phosphate(2-) ⇌ alpha-D-glucose 6-phosphate(2-) in the intracellular. alpha-D-Glucose 6-phosphate ketol-isomerase (EC 5.3.1.9), encoded by APA22_23120.
- alpha-D-glucose 6-phosphate(2-) ⇌ alpha-D-glucose 1-phosphate(2-) in the intracellular. alpha-D-Glucose 1-phosphate 1,6-phosphomutase (EC 5.4.2.10, 5.4.2.2, 5.4.2.5, 5.4.2.6, 5.4.2.8), encoded by APA22_15810.
- H(+) + diphosphate(3-) + UDP-D-glucose(2-) ⇌ H(+) + UTP (3-) + alpha-D-glucose 1-phosphate(2-) in the intracellular. UTP:alpha-D-glucose-1-phosphate uridylyltransferase (EC 2.7.7.9), encoded by APA22_11170.
- H2O + UDP-D-glucose(2-) ⇌ 2 H(+) + UMP(2-) + alpha-D-glucose 1-phosphate(2-) in the intracellular. UDP-glucose glucophosphohydrolase (EC 3.6.1.45, 3.6.1.8, 3.6.1.9), encoded by APA22_03320.
- H(+) + UDP + alpha,alpha-trehalose 6-phosphate(2-) ⇌ alpha-D-glucose 6-phosphate(2-) + UDP-D-glucose(2-) in the intracellular. UDPglucose:D-glucose-6-phosphate 1-alpha-D-glucosyltransferase (EC 2.4.1.15), encoded by APA22_02340.
- H2O + UDP-D-glucose(2-) + 2 NAD(+) ⇌ 3 H(+) + 2 NADH(2-) + UDP-alpha-D-glucuronate(3-) in the intracellular. UDP-glucose:NAD+ 6-oxidoreductase (EC 1.1.1.22), encoded by APA22_17690.
- UDP-alpha-D-galacturonate ⇌ UDP-alpha-D-glucuronate(3-) in the intracellular. UDP-glucuronate 4-epimerase (EC 5.1.3.6), encoded by APA22_24140.
- H(+) + ADP + beta-D-fructofuranose 6-phosphate(2-) ⇌ beta-D-fructofuranose + ATP in the intracellular. ATP:D-fructose 6-phosphotransferase (EC 2.7.1.1, 2.7.1.4), encoded by APA22_14900.
- H2O + alpha,alpha-trehalose 6-phosphate(2-) ⇌ alpha,alpha-trehalose + phosphate in the intracellular. Trehalose-6-phosphate phosphohydrolase (EC 3.1.3.12), encoded by APA22_02330.
- alpha,alpha-trehalose + H2O ⇌ 2 D-glucopyranose in the intracellular. alpha,alpha-trehalose glucohydrolase (EC 3.2.1.28), encoded by APA22_12690.
- alpha,alpha-trehalose ⇌ starch in the intracellular. R09995, encoded by APA22_20790 or APA22_20800 or APA22_20830.
- linear maltodextrin ⇌ starch in the intracellular. 1,4-alpha-D-Glucan:1,4-alpha-D-glucan 6-alpha-D-(1,4-alpha-D-glucano)-transferase (EC 2.4.1.18), encoded by APA22_20810.
- linear maltodextrin + ADP ⇌ ADP-D-glucose + linear maltodextrin in the intracellular. ADP-glucose:1,4-alpha-D-glucan 4-alpha-D-glucosyltransferase (EC 2.4.1.21), encoded by APA22_20820.